# Terpenoid backbone biosynthesis - Salmonella enterica subsp. enterica serovar Typhi CT18
KEGG pathway sty00900
Organism: Salmonella enterica subsp. enterica serovar Typhi CT18 (Prokaryotes > Bacteria > Enterobacteria > Salmonella)
The steps and any description are KEGG's general ones. This genome's genes are matched to them by orthology.
Class: Metabolism > Metabolism of terpenoids and polyketides

Terpenoids, also known as isoprenoids, are a large class of natural products consisting of isoprene (C5) units. There are two biosynthetic pathways, the mevalonate pathway and the non-mevalonate pathway or the MEP/DOXP pathway, for the terpenoid building blocks: isopentenyl diphosphate (IPP) and dimethylallyl diphosphate (DMAPP). The action of prenyltransferases then generates higher-order building blocks: geranyl diphosphate (GPP), farsenyl diphosphate (FPP), and geranylgeranyl diphosphate (GGPP), which are the precursors of monoterpenoids (C10), sesquiterpenoids (C15), and diterpenoids (C20), respectively. Condensation of these building blocks gives rise to the precursors of sterols (C30) and carotenoids (C40). The MEP/DOXP pathway is absent in higher animals and fungi, but in green plants the MEP/DOXP and mevalonate pathways co-exist in separate cellular compartments. The MEP/DOXP pathway, operating in the plastids, is responsible for the formation of essential oil monoterpenes and linalyl acetate, some sesquiterpenes, diterpenes, and carotenoids and phytol. The mevalonate pathway, operating in the cytosol, gives rise to triterpenes, sterols, and most sesquiterpenes.

[C5 isoprenoid biosynthesis, non-mevalonate pathway (module M00096, complete in this genome)]
1. D-Glyceraldehyde 3-phosphate + Pyruvate <=> 1-Deoxy-D-xylulose 5-phosphate. Pyruvate + D-Glyceraldehyde 3-phosphate <=> 1-Deoxy-D-xylulose 5-phosphate + CO2 (R05636, EC 2.2.1.7). Catalysed by 1-deoxy-D-xylulose-5-phosphate synthase: dxs (STY0461).
2. 1-Deoxy-D-xylulose 5-phosphate => 2-C-Methyl-D-erythritol 4-phosphate. 2-C-Methyl-D-erythritol 4-phosphate + NADP+ <=> 1-Deoxy-D-xylulose 5-phosphate + NADPH + H+ (R05688, EC 1.1.1.267). Catalysed by 1-deoxy-D-xylulose-5-phosphate reductoisomerase: dxr (STY0243).
3. 2-C-Methyl-D-erythritol 4-phosphate => 4-(Cytidine 5'-diphospho)-2-C-methyl-D-erythritol. 2-C-Methyl-D-erythritol 4-phosphate + CTP <=> 4-(Cytidine 5'-diphospho)-2-C-methyl-D-erythritol + Diphosphate (R05633, EC 2.7.7.60). Catalysed by 2-C-methyl-D-erythritol 4-phosphate cytidylyltransferase: ygbP (STY3055).
4. 4-(Cytidine 5'-diphospho)-2-C-methyl-D-erythritol => 2-Phospho-4-(cytidine 5'-diphospho)-2-C-methyl-D-erythritol. 4-(Cytidine 5'-diphospho)-2-C-methyl-D-erythritol + ATP <=> 2-Phospho-4-(cytidine 5'-diphospho)-2-C-methyl-D-erythritol + ADP (R05634, EC 2.7.1.148). Catalysed by 4-diphosphocytidyl-2-C-methyl-D-erythritol kinase: ipk (STY1905).
5. 2-Phospho-4-(cytidine 5'-diphospho)-2-C-methyl-D-erythritol => 2-C-Methyl-D-erythritol 2,4-cyclodiphosphate. 2-Phospho-4-(cytidine 5'-diphospho)-2-C-methyl-D-erythritol <=> 2-C-Methyl-D-erythritol 2,4-cyclodiphosphate + CMP (R05637, EC 4.6.1.12). Catalysed by 2-C-methyl-D-erythritol 2,4-cyclodiphosphate synthase: ygbB (STY3054).
6. 2-C-Methyl-D-erythritol 2,4-cyclodiphosphate => 1-Hydroxy-2-methyl-2-butenyl 4-diphosphate. 2-C-Methyl-D-erythritol 2,4-cyclodiphosphate + 2 Reduced ferredoxin <=> 1-Hydroxy-2-methyl-2-butenyl 4-diphosphate + H2O + 2 Oxidized ferredoxin (R08689, EC 1.17.7.1). Catalysed by (E)-4-hydroxy-3-methylbut-2-enyl-diphosphate synthase: gcpE (STY2768). Alternatively: 1-Hydroxy-2-methyl-2-butenyl 4-diphosphate + H2O + Oxidized flavodoxin <=> 2-C-Methyl-D-erythritol 2,4-cyclodiphosphate + Reduced flavodoxin (R10859, EC 1.17.7.3). Catalysed by (E)-4-hydroxy-3-methylbut-2-enyl-diphosphate synthase: gcpE.
7. 1-Hydroxy-2-methyl-2-butenyl 4-diphosphate => Isopentenyl diphosphate. 1-Hydroxy-2-methyl-2-butenyl 4-diphosphate + 2 Reduced ferredoxin + 2 H+ <=> Isopentenyl diphosphate + 2 Oxidized ferredoxin + H2O (R05884, EC 1.17.7.4). Catalysed by 4-hydroxy-3-methylbut-2-en-1-yl diphosphate reductase: lytB (STY0058).
8. Isopentenyl diphosphate <=> Dimethylallyl diphosphate (R01123, EC 5.3.3.2). Catalysed by isopentenyl-diphosphate Delta-isomerase: STY3195.

[C10-C20 isoprenoid biosynthesis, bacteria (module M00364, complete in this genome)]
1. Dimethylallyl diphosphate + Isopentenyl diphosphate => Geranyl diphosphate. Dimethylallyl diphosphate + Isopentenyl diphosphate <=> Diphosphate + Geranyl diphosphate (R01658, EC 2.5.1.1). Catalysed by farnesyl diphosphate synthase: ispA (STY0462).
2. Geranyl diphosphate + Isopentenyl diphosphate => trans,trans-Farnesyl diphosphate. Geranyl diphosphate + Isopentenyl diphosphate <=> Diphosphate + trans,trans-Farnesyl diphosphate (R02003, EC 2.5.1.10). Catalysed by farnesyl diphosphate synthase: ispA.
3. trans,trans-Farnesyl diphosphate + Isopentenyl diphosphate => Geranylgeranyl diphosphate. Reaction R02061. No gene is listed for this step.

[Further reactions]
* Acetyl-CoA <=> Acetoacetyl-CoA. 2 Acetyl-CoA <=> CoA + Acetoacetyl-CoA (R00238, EC 2.3.1.9). Catalysed by acetyl-CoA C-acetyltransferase: yqeF (STY3164).
* trans-Anhydromevalonate 5-phosphate => Isopentenyl phosphate. trans-Anhydromevalonate 5-phosphate <=> Isopentenyl phosphate + CO2 (R12895, EC 4.1.1.126). Catalysed by flavin prenyltransferase: ubiX (STY2586), STY3046.
* 1-Hydroxy-2-methyl-2-butenyl 4-diphosphate => Dimethylallyl diphosphate. Dimethylallyl diphosphate + 2 Oxidized ferredoxin + H2O <=> 1-Hydroxy-2-methyl-2-butenyl 4-diphosphate + 2 Reduced ferredoxin + 2 H+ (R08210, EC 1.17.7.4). Catalysed by 4-hydroxy-3-methylbut-2-en-1-yl diphosphate reductase: lytB.
* trans,trans-Farnesyl diphosphate => di-trans,poly-cis-Undecaprenyl diphosphate. trans,trans-Farnesyl diphosphate + 8 Isopentenyl diphosphate <=> di-trans,poly-cis-Undecaprenyl diphosphate + 8 Diphosphate (R06447, EC 2.5.1.31). Catalysed by undecaprenyl diphosphate synthase: STY0244.
* trans,trans-Farnesyl diphosphate => all-trans-Octaprenyl diphosphate. trans,trans-Farnesyl diphosphate + 5 Isopentenyl diphosphate <=> all-trans-Octaprenyl diphosphate + 5 Diphosphate (R09248, EC 2.5.1.90). Catalysed by octaprenyl-diphosphate synthase: ispB (STY3484).

[Compounds on the reference map, across all species]
Pyruvate; Acetyl-CoA; D-Glyceraldehyde 3-phosphate; Isopentenyl diphosphate; Dimethylallyl diphosphate; Acetoacetyl-CoA; Geranyl diphosphate; Geranylgeranyl diphosphate; (S)-3-Hydroxy-3-methylglutaryl-CoA; (R)-Mevalonate; trans,trans-Farnesyl diphosphate; (R)-5-Phosphomevalonate; (2E,6E)-Farnesol; (R)-5-Diphosphomevalonate; all-trans-Hexaprenyl diphosphate; cis-1,4-Polyisoprene; 2-trans,6-trans-Farnesal; all-trans-Nonaprenyl diphosphate; all-trans-Octaprenyl diphosphate; all-trans-Heptaprenyl diphosphate; all-trans-Pentaprenyl diphosphate; Protein C-terminal S-farnesyl-L-cysteine; di-trans,poly-cis-Undecaprenyl diphosphate; Protein C-terminal S-farnesyl-L-cysteine methyl ester; Phytyl diphosphate; ditrans,polycis-Polyprenyl diphosphate; Polyprenol; 2-C-Methyl-D-erythritol 4-phosphate; 4-(Cytidine 5'-diphospho)-2-C-methyl-D-erythritol; 2-Phospho-4-(cytidine 5'-diphospho)-2-C-methyl-D-erythritol; 1-Deoxy-D-xylulose 5-phosphate; 2-C-Methyl-D-erythritol 2,4-cyclodiphosphate; 1-Hydroxy-2-methyl-2-butenyl 4-diphosphate; Isoprene; 2-cis,6-trans-Farnesyl diphosphate; all-trans-Decaprenyl diphosphate; trans,octacis-Decaprenyl diphosphate; Farnesylcysteine; 2-cis,6-cis-Farnesyl diphosphate; tritrans,heptacis-Undecaprenyl diphosphate; trans,polycis-Polyprenyl diphosphate; S-Farnesyl protein; trans,trans-Farnesyl phosphate; Isopentenyl phosphate; (R)-Mevalonate 3-phosphate; (R)-Mevalonate 3,5-bisphosphate; trans-Anhydromevalonate 5-phosphate

[Modules complete in this genome]
* C10-C20 isoprenoid biosynthesis, bacteria (M00364)
* C5 isoprenoid biosynthesis, non-mevalonate pathway (M00096)

[Related pathways]
* Glycolysis / Gluconeogenesis; Ubiquinone and other terpenoid-quinone biosynthesis; Cysteine and methionine metabolism
